Peptidoglycan biosynthesis in Klebsiella oxytoca (strain ATCC 8724 / DSM 4798 / JCM 20051 / NBRC 3318 / NRRL B-199 / KCTC 1686)
Subsystem of Path2Models BMID000000141743, a genome-scale metabolic model of Klebsiella oxytoca (strain ATCC 8724 / DSM 4798 / JCM 20051 / NBRC 3318 / NRRL B-199 / KCTC 1686). It holds 14 reactions and 23 genes.
The model assigns no subsystems; reactions are grouped by the KEGG pathway of their KEGG reaction, so a group may be only a fragment of its pathway. Arrows are two-way because the pipeline did not curate directions.

reaction | equation | compartment | EC | gene rule | PMID
MNXR5251_i: UDP-N-acetylmuramoyl-L-alanyl-D-glutamyl-meso-2,6-diaminoheptanedioate:D-alanyl-D-alanine ligase(ADP-forming) | H(+) + UDP-N-acetylmuramoyl-L-alanyl-D-glutamyl-6-carboxy-L-lysyl-D-alanyl-D-alanine + ADP + phosphate <=> UDP-N-acetylmuramoyl-L-alanyl-D-gamma-glutamyl-meso-2,6-diaminoheptanedioate(4-) + ATP + D-alanyl-D-alanine | intracellular | 6.3.2.10, 6.3.2.15 | KOX_10905 or MetaCyc_GH6O_2224_MONOMER | -
MNXR614_i: D-alanine:D-alanine ligase (ADP-forming) | H(+) + D-alanyl-D-alanine + ADP + phosphate <=> 2 D-alanine zwitterion + ATP | intracellular | 6.3.2.4 | KOX_10935 or KOX_12350 or MetaCyc_GH6O_2230_MONOMER or MetaCyc_GH6O_2521_MONOMER | -
MNXR56012_i: UDP-N-acetylmuramoyl-L-alanyl-D-glutamyl-L-lysine:alanyl-D-alanine ligase (ADP-forming) | H(+) + ADP + UDP-N-acetyl-alpha-D-muramoyl-L-alanyl-gamma-D-glutamyl-L-lysyl-D-alanyl-D-alanine + phosphate <=> ATP + D-alanyl-D-alanine + UDP-N-acetylmuramoyl-L-alanyl-D-gamma-glutamyl-L-lysine(3-) | intracellular | 6.3.2.10 | KOX_10905 | -
MNXR5186_i: UDP-N-acetylmuramoyl-L-alanyl-D-glutamate:(L)-meso-2,6-diaminoheptanedioate gamma-ligase (ADP-forming) | H(+) + UDP-N-acetylmuramoyl-L-alanyl-D-gamma-glutamyl-meso-2,6-diaminoheptanedioate(4-) + ADP + phosphate <=> ATP + meso-2,6-diaminopimelic acid dizwitterion + UDP-N-acetylmuramoyl-L-alanyl-D-glutamate(4-) | intracellular | 6.3.2.13 | KOX_10900 or MetaCyc_GH6O_2223_MONOMER | -
MNXR5205_i: UDP-N-acetylmuramoyl-L-alanine:D-glutamate ligase(ADP-forming) | H(+) + ADP + phosphate + UDP-N-acetylmuramoyl-L-alanyl-D-glutamate(4-) <=> UDP-N-acetylmuramoyl-L-alaninate(3-) + ATP + D-glutamate | intracellular | 6.3.2.9 | KOX_10915 or MetaCyc_GH6O_2226_MONOMER | -
MNXR55986_i: UDP-N-acetylmuramate:L-alanine ligase (ADP-forming) | H(+) + UDP-N-acetylmuramoyl-L-alaninate(3-) + ADP + phosphate <=> ATP + L-alanine zwitterion + UDP-N-acetyl-alpha-D-muramate | intracellular | 6.3.2.8 | KOX_10930 or MetaCyc_GH6O_2229_MONOMER | -
MNXR56251_i: UDP-N-acetylmuramate:NADP+ oxidoreductase | H(+) + NADH(2-) + UDP-N-acetyl-3-O-(1-carboxylatovinyl)-alpha-D-glucosamine <=> UDP-N-acetyl-alpha-D-muramate + NAD(+) | intracellular | 1.1.1.158 | KOX_07860 | -
MNXR55988_i: UDP-N-acetylmuramate:NADP+ oxidoreductase | H(+) + UDP-N-acetyl-3-O-(1-carboxylatovinyl)-alpha-D-glucosamine + NADPH <=> NADP(+) + UDP-N-acetyl-alpha-D-muramate | intracellular | 1.1.1.158 | KOX_07860 or MetaCyc_GH6O_1597_MONOMER | -
MNXR56541_i: undecaprenyl-diphosphate phosphohydrolase | H2O + Undecaprenyl diphosphate <=> H(+) + ditrans,octacis-undecaprenyl phosphate + phosphate | intracellular | 3.6.1.27 | KOX_03065 or MetaCyc_GH6O_621_MONOMER or MetaCyc_GH6O_3180_MONOMER | -
MNXR59903_i: UDPMurAc(oyl-L-Ala-D-gamma-Glu-L-Lys-D-Ala-D-Ala):undecaprenyl-phosphate phospho-N-acetylmuramoyl-pentapeptide-transferase | undecaprenyldiphosphonato-N-acetylmuramoyl-L-alanyl-D-gamma-glutamyl-L-lysyl-D-alanyl-D-alanine + UMP(2-) <=> UDP-N-acetyl-alpha-D-muramoyl-L-alanyl-gamma-D-glutamyl-L-lysyl-D-alanyl-D-alanine + ditrans,octacis-undecaprenyl phosphate | intracellular | 2.7.8.13 | KOX_10910 | -
MNXR36199_i: UDP-N-acetylmuramoyl-L-alanyl-gamma-D-glutamyl-meso-2,6-diaminopimeloyl-D-alanyl-D-alanine:undecaprenyl-phosphate phospho-N-acetylmuramoyl-pentapeptide-transferase | UDP-N-acetylmuramoyl-L-alanyl-D-glutamyl-6-carboxy-L-lysyl-D-alanyl-D-alanine + ditrans,octacis-undecaprenyl phosphate <=> N-acetylmuramoyl-L-alanyl-D-glutamyl-meso-2,6-diaminopimelyl-D-alanyl-D-alanine-diphosphoundecaprenol + UMP(2-) | intracellular | 2.7.8.13 | KOX_10910 or MetaCyc_GH6O_2225_MONOMER | -
MNXR55985_i: UDP-N-acetyl-D-glucosamine:undecaprenyl-diphospho-N-acetylmuramoyl-L-alanyl-gamma-D-glutamyl-meso-2,6-diaminopimeloyl-D-alanyl-D-alanine 4-beta-N-acetylglucosaminlytransferase | H(+) + N-acetylmuramoyl-L-alanyl-D-glutamyl-meso-2,6-diaminopimelyl-D-alanyl-D-alanine-diphosphoundecaprenyl-N-acetylglucosamine + UDP <=> N-acetylmuramoyl-L-alanyl-D-glutamyl-meso-2,6-diaminopimelyl-D-alanyl-D-alanine-diphosphoundecaprenol + UDP-N-acetyl-alpha-D-glucosamine(2-) | intracellular | 2.4.1.227 | KOX_10925 or MetaCyc_GH6O_2228_MONOMER | -
MNXR55980_i: Phosphoenolpyruvate:UDP-N-acetyl-D-glucosamine 1-carboxyvinyl-transferase | UDP-N-acetyl-alpha-D-glucosamine(2-) + phosphoenolpyruvate <=> UDP-N-acetyl-3-O-(1-carboxylatovinyl)-alpha-D-glucosamine + phosphate | intracellular | 2.5.1.7 | KOX_03750 or MetaCyc_GH6O_759_MONOMER | -
MNXR55984_i: UDP-N-acetyl-D-glucosamine:N-acetyl-alpha-D-muramyl(oyl-L-Ala-gamma-D-Glu-L-Lys-D-Ala-D-Ala)-diphosphoundecaprenol 4-beta-N-acetylglucosaminlytransferase | H(+) + undecaprenyldiphosphonato-N-acetyl-(N-acetylglucosaminyl)muramoyl-L-alanyl-gamma-D-glutamyl-L-lysyl-D-alanyl-D-alanine + UDP <=> undecaprenyldiphosphonato-N-acetylmuramoyl-L-alanyl-D-gamma-glutamyl-L-lysyl-D-alanyl-D-alanine + UDP-N-acetyl-alpha-D-glucosamine(2-) | intracellular | 2.4.1.227 | KOX_10925 or MetaCyc_GH6O_2228_MONOMER | -

Genes: KOX_10905, MetaCyc_GH6O_2224_MONOMER, KOX_10900, MetaCyc_GH6O_2223_MONOMER, KOX_10930, MetaCyc_GH6O_2229_MONOMER, KOX_10915, MetaCyc_GH6O_2226_MONOMER, KOX_10935, KOX_12350, MetaCyc_GH6O_2230_MONOMER, MetaCyc_GH6O_2521_MONOMER, KOX_03750, MetaCyc_GH6O_759_MONOMER, KOX_07860, MetaCyc_GH6O_1597_MONOMER, KOX_03065, MetaCyc_GH6O_621_MONOMER, MetaCyc_GH6O_3180_MONOMER, KOX_10925, MetaCyc_GH6O_2228_MONOMER, KOX_10910, MetaCyc_GH6O_2225_MONOMER